Biotin metabolism in Bifidobacterium margollesii
Subsystem of 2020964.0 (lanl/friendlyNets), a genome-scale metabolic model of Bifidobacterium margollesii. It holds 3 reactions and 1 gene.
The model file names no subsystems; reactions are grouped by the subsystem or pathway that their identifiers have in BiGG, VMH, KEGG or MetaCyc, so a group may be only a fragment of its pathway.

reaction | equation | compartment | EC | gene rule | PMID
Biotin:CoA ligase (AMP-forming) | BIOT + ATP => PPi + Biotinyl-5-AMP | cytosol | 6.2.1.11, 6.3.4.10, 6.3.4.11 | WP_101614425.1 | -
Biotinyl-5'-AMP:apo-[carboxylase] ligase (AMP-forming) | Biotinyl-5-AMP + Apo-[carboxylase] <=> AMP + H+ + Holo-[carboxylase] | cytosol | 6.3.4.10, 6.3.4.11, 6.3.4.15 | WP_101614425.1 | -
S-Adenosyl-L-methionine:8-amino-7-oxononanoate aminotransferase | 8-Amino-7-oxononanoate + S-Adenosyl-L-methionine => 7-8-Diaminononanoate + S-Adenosyl-4-methylthio-2-oxobutanoate | cytosol | 2.6.1.62 | - | -